One subsystem of Path2Models BMID000000141372, a genome-scale metabolic model of Actinobacillus pleuropneumoniae serotype 5b (strain L20): 2 reactions and 3 genes.
The model assigns no subsystems; reactions are grouped by the KEGG pathway of their KEGG reaction, so a group may be only a fragment of its pathway. Arrows are two-way because the pipeline did not curate directions.

1. dTDPglucose 4,6-hydro-lyase, EC 4.2.1.46
   H2O + dTDP-4-dehydro-6-deoxy-alpha-D-glucose ⇌ dTDP-alpha-D-glucose  (intracellular)
   Genes: APL_1472 or MetaCyc_GHV7_1507_MONOMER
   KEGG R06513

2. dTTP:alpha-D-glucose-1-phosphate thymidylyltransferase, EC 2.7.7.24, 2.7.7.33
   H(+) + diphosphate(3-) + dTDP-alpha-D-glucose ⇌ H(+) + dTTP(3-) + alpha-D-glucose 1-phosphate(2-)  (intracellular)
   Genes: MetaCyc_GHV7_660_MONOMER
   KEGG R02328

Subsystem: Polyketide sugar unit biosynthesis